Amino acids and related molecules in an organism or community that the file does not name
Subsystem of SRR9220655.asm1 (Gibbons-Lab/2021_microbiome_course_data), a genome-scale metabolic model of an organism or community that the file does not name. It holds 14 reactions and 8 genes.
The model file names no subsystems; reactions are grouped by the subsystem or pathway that their identifiers have in BiGG, VMH, KEGG or MetaCyc, so a group may be only a fragment of its pathway.

reaction | equation | compartment | EC | gene rule | PMID
APATi: Tetrahydrodipicolinate acetyltransferase | Acetyl-CoA + H2O + 2,3,4,5-Tetrahydrodipicolinate ⇌ N Acetyl L 2 amino 6 oxopimelate + CoA | cytosol | 2.3.1.-, 2.3.1.89 | k141_35_16 | -
APTA1i: Acetyl L L diaminopimelate aminotransferase | N Acetyl L 2 amino 6 oxopimelate + L-Glutamate → N6 Acetyl LL 2 6 diaminopimelate + 2-Oxoglutarate | cytosol | - | k141_35_20 | -
ADPDA: N6 acetyl LL 2 6 diaminoheptanedioate amidohydrolase | N6 Acetyl LL 2 6 diaminopimelate + H2O ⇌ LL-2,6-Diaminoheptanedioate + Acetate | cytosol | - | k141_35_19 | -
HSTPTr: Histidinol phosphate transaminase | L-Glutamate + 3-(Imidazol-4-yl)-2-oxopropyl phosphate ⇌ 2-Oxoglutarate + L-Histidinol phosphate | cytosol | 2.6.1.9 | - | -
FGLU_1: Formimidoylglutamase | N-Formimidoyl-L-glutamate + H2O → Formamide + L-Glutamate | cytosol | 3.5.3.8 | - | -
HIBD: 3 hydroxyisobutyrate dehydrogenase | 3-Hydroxy-2-methylpropanoate + NAD+ → 2-Methyl-3-oxopropanoate + H+ + NADH | cytosol | - | k141_20_27 | -
OCBT_1: Ornithine carbamoyltransferase | Carbamoyl phosphate + L Ornithine ⇌ L-Citrulline + H+ + Phosphate | cytosol | 2.1.3.3 | k141_45_109 | -
SHSL3: O succinylhomoserine lyase  methanethiol | Methanethiol + O-Succinyl-L-homoserine → H+ + L-Methionine + Succinate | cytosol | 4.2.99.9 | k141_35_3 | -
METSR_R2: L methionine R oxide  H2O2 | Hydrogen peroxide + L-Methionine → H2O + L methionine R oxide | cytosol | - | k141_36_26 | -
METSR_R1: L methionine R oxide reductase  trdrd | L methionine R oxide + Reduced thioredoxin → H2O + L-Methionine + Oxidized thioredoxin | cytosol | - | k141_36_26 | -
METSR_S2: L methionine S oxide reductase  H2O2 | Hydrogen peroxide + L-Methionine → H2O + L Methionine S oxide | cytosol | - | k141_34_112 | -
METSR_S1: L methionine S oxide reductase  trdrd | L Methionine S oxide + Reduced thioredoxin → H2O + L-Methionine + Oxidized thioredoxin | cytosol | 1.8.4.13, 1.8.4.14 | k141_34_112 | -
TRPAS1: Tryptophanase  L cysteine | L-Cysteine + H2O → Hydrogen sulfide + Ammonium + Pyruvate | cytosol | 4.4.1.1, 4.4.1.28, 4.4.1.8 | k141_35_3 | -
IG3PS_1: Imidazole glycerol 3 phosphate synthase | L-Glutamine + 5-[(5-phospho-1-deoxyribulos-1-ylamino)methylideneamino]-1-(5-phosphoribosyl)imidazole-4-carboxamide → 5-Amino-1-(5-Phospho-D-ribosyl)imidazole-4-carboxamide + D-erythro-1-(Imidazol-4-yl)glycerol 3-phosphate + L-Glutamate + H+ | cytosol | 2.4.2.-, 4.1.3.- | - | -

Genes: k141_35_19, k141_35_16, k141_35_20, k141_20_27, k141_36_26, k141_34_112, k141_45_109, k141_35_3